Organism: Rattus norvegicus
Category: Metabolic
Propagated by homology from PW017427

## Description
A triglyceride (TG, triacylglycerol, TAG, or triacylglyceride) is an ester derived from glycerol and three fatty acids. Triglycerides are the main constituents of body fat in humans and other animals, as well as vegetable fat. They are also present in the blood to enable the bidirectional transference of adipose fat and blood glucose from the liver, and are a major component of human skin oils. (Wikipedia) De novo biosynthesis of triglycerides is also known as the phosphatidic acid pathway, and it is mainly associated with the liver and adipose tissue. All membrane-localized enzymes are coloured dark green in the image. First, dihydroxyacetone phosphate (or glycerone phosphate) from glycolysis is used by the cytosolic enzyme glycerol-3-phosphate dehydrogenase [NAD(+)] to synthesize sn-glycerol 3-phosphate. Second, the mitochondrial outer membrane enzyme glycerol-3-phosphate acyltransferase esterifies an acyl-group to the sn-1 position of sn-glycerol 3-phosphate to form 1-acyl-sn-glycerol 3-phosphate (lysophosphatidic acid or LPA). The next three steps are localized to the endoplasmic reticulum membrane. The enzyme 1-acyl-sn-glycerol-3-phosphate acyltransferase converts LPA into phosphatidic acid (1,2-diacyl-sn-glycerol 3-phosphate) by esterifying an acyl-group to the sn-2 position of the glycerol backbone. Next, magnesium-dependent phosphatidate phosphatase catalyzes the conversion of phosphatidic acid into diacylglycerol. Last, the enzyme diacylglycerol O-acyltransferase synthesizes triacylglycerol from diacylglycerol and a fatty acyl-CoA.

## Reactions among these elements
1. Dihydroxyacetone phosphate + NADH => Glycerol 3-phosphate + NAD; enzyme: Glycerol-3-phosphate dehydrogenase [NAD(+)], cytoplasmic
2. Tetradecanoyl-CoA  + Glycerol 3-phosphate => Coenzyme A + LysoPA(14:0/0:0); enzyme: Glycerol-3-phosphate acyltransferase (Gpat2), glycerol-3-phosphate acyltransferase
3. LysoPA(14:0/0:0) + Erucoyl-CoA => Coenzyme A + PA(14:0/22:1(13Z)); enzyme: 1-Acyl-sn-glycerol-3-phosphate acyltransferase
4. PA(14:0/22:1(13Z)) + Water => DG(14:0/22:1(13Z)/0:0) + Phosphate; enzyme: Phosphatidate phosphatase
5. DG(14:0/22:1(13Z)/0:0) + Myristoleoyl-CoA => TG(14:0/22:1(13Z)/14:1(9Z)) + Coenzyme A; enzyme: Diacylglycerol O-acyltransferase

## Proteins
Glycerol-3-phosphate dehydrogenase [NAD(+)], cytoplasmic (Gpd1, Q5I0F4)

## Metabolites
Coenzyme A; DG(14:0/22:1(13Z)/0:0); Dihydroxyacetone phosphate; Erucoyl-CoA; Glycerol 3-phosphate; Hydrogen Ion; LysoPA(14:0/0:0); Myristoleoyl-CoA; NAD; NADH; PA(14:0/22:1(13Z)); Phosphate; Tetradecanoyl-CoA ; TG(14:0/22:1(13Z)/14:1(9Z)); Water

Pathway: De Novo Triacylglycerol Biosynthesis TG(14:0/22:1(13Z)/14:1(9Z)) (PW169144)